Vitamin B6 metabolism in Helicobacter pylori Hp A 17
Subsystem of AGORA2 Helicobacter pylori Hp A 17, a genome-scale metabolic model of Helicobacter pylori Hp A 17, version 2.01. It holds 12 reactions and 13 genes.
Reactions are grouped by the subsystem they have in other AGORA2 strains.

reaction | equation | compartment | EC | gene rule | PMID
Erythrose 4-phosphate dehydrogenase | D-Erythrose 4-phosphate + Water + Nicotinamide adenine dinucleotide <-> 4-Phospho-D-erythronate + 2 proton + Nicotinamide adenine dinucleotide - reduced | cytoplasm | 1.2.1.72 | 992036.3.1015.peg or 992036.3.1468.peg | -
Erythronate 4-phosphate (4per) dehydrogenase | 4-Phospho-D-erythronate + Nicotinamide adenine dinucleotide <-> proton + Nicotinamide adenine dinucleotide - reduced + 2-Oxo-3-hydroxy-4-phosphobutanoate | cytoplasm | 1.1.1.290 | 992036.3.1168_4.peg or 992036.3.185_4.peg | -
O-Phospho-4-hydroxy-L-threonine:2-oxoglutarate aminotransferase | L-glutamate + 2-Oxo-3-hydroxy-4-phosphobutanoate <-> 2-Oxoglutarate + O-Phospho-4-hydroxy-L-threonine | cytoplasm | 2.6.1.52 | 992036.3.821.peg | -
4-Hydroxy-L-threonine synthase | Water + O-Phospho-4-hydroxy-L-threonine -> 4-Hydroxy-L-threonine + hydrogenphosphate | cytoplasm | 4.2.3.1 | WP_001117367.1 or AYS14_RS00885 | -
NAD-dependent threonine 4-phosphate dehydrogenase | Nicotinamide adenine dinucleotide + O-Phospho-4-hydroxy-L-threonine <-> 2-Amino-3-oxo-4-phosphonooxybutyrate + proton + Nicotinamide adenine dinucleotide - reduced | cytoplasm | 1.1.1.262 | 992036.3.75_6.peg | -
4-hydroxythreonine-4-phosphate dehydrogenase | 2-Amino-3-oxo-4-phosphonooxybutyrate + proton -> 3-Amino-2-oxopropyl phosphate + Carbon dioxide | cytoplasm | 1.1.1.262 | AYS14_RS00360 or WP_001075061.1 | -
pyridoxine 5-phosphate synthase | 3-Amino-2-oxopropyl phosphate + 1-deoxy-D-xylulose 5-phosphate -> 2 Water + proton + Pyridoxine 5-phosphate + hydrogenphosphate | cytoplasm | 2.6.99.2 | 992036.3.74.peg | -
4-(phosphonooxy)threonine:NAD oxidoreductase | Nicotinamide adenine dinucleotide + O-Phospho-4-hydroxy-L-threonine <-> 3-Amino-2-oxopropyl phosphate + Carbon dioxide + Nicotinamide adenine dinucleotide - reduced | cytoplasm | - | WP_001075061.1 or AYS14_RS00360 | -
Pyridoxine biosynthesis glutamine amidotransferase | Glyceraldehyde 3-phosphate + L-glutamine + D-ribulose 5-phosphate(2-) -> L-glutamate + 3 Water + proton + hydrogenphosphate + Pyridoxal 5-phosphate | cytoplasm | 2.4.2.- | - | -
Pyridoxamine Kinase | ATP + Pyridoxamine -> ADP + proton + Pyridoxamine 5-phosphate | cytoplasm | 2.7.1.35 | WP_000261669.1 or AYS14_RS02370 | -
Pyridoxal Kinase | ATP + Pyridoxal -> ADP + proton + Pyridoxal 5-phosphate | cytoplasm | 2.7.1.35 | WP_000261669.1 or AYS14_RS02370 | -
Pyridoxine Kinase | ATP + Pyridoxine -> ADP + proton + Pyridoxine 5-phosphate | cytoplasm | 2.7.1.35 | AYS14_RS02370 or WP_000261669.1 | -

Genes: WP_001117367.1, AYS14_RS00885, AYS14_RS00360, WP_001075061.1, 992036.3.1015.peg, 992036.3.1468.peg, 992036.3.821.peg, 992036.3.74.peg, 992036.3.1168_4.peg, 992036.3.185_4.peg, 992036.3.75_6.peg, WP_000261669.1, AYS14_RS02370